Transport [m, mm] in Saccharomyces cerevisiae S288C
Subsystem of Model Exported from COBRA Toolbox (hongzhonglu/yeast_GEM_multi_omics_analysis), a genome-scale metabolic model of Saccharomyces cerevisiae S288C. It holds 6 reactions and 3 genes.

- H+ (s_0799) ⇌ H+ (s_3094) in the cytoplasm. H+ transport, mitochondrion-mitochondrial membrane, no gene assigned.
- glycerol 3-phosphate (s_0770) ⇌ glycerol 3-phosphate (s_3218) in the cytoplasm. glycerol 3-phosphate transport, mitochondrion-mitochondrial membrane, no gene assigned.
- CMP (s_0528) ⇌ CMP (s_3219) in the cytoplasm. CMP transport, mitochondrion-mitochondrial membrane, encoded by RIM2.
- CTP (s_0541) ⇌ CTP (s_3093) in the cytoplasm. CTP transport, mitochondrion-mitochondrial membrane, encoded by RIM2.
- phosphate (s_1326) ⇌ phosphate (s_3228) in the cytoplasm. phosphate transport, mitochondrion-mitochondrial membrane, encoded by PIC2 or MIR1.
- diphosphate (s_0636) ⇌ diphosphate (s_3095) in the cytoplasm. diphosphate transport, mitochondrion-mitochondrial membrane, no gene assigned.